HOT1A3_annotate_genome_nogap_model_SEED_model (wosnat/HOT1A3-model): beta-Alanine metabolism
Organism: an organism or community that the file does not name
7 reactions and 15 genes.
The model file names no subsystems; reactions are grouped by the subsystem or pathway that their identifiers have in BiGG, VMH, KEGG or MetaCyc, so a group may be only a fragment of its pathway.

reaction | equation | compartment | EC | gene rule | PMID
rxn00501_c0: 3 Oxopropanoate NAD plus oxidoreductase decarboxylating CoA acetylating | NAD + CoA + 3-Oxopropanoate ⇌ NADH + CO2 + Acetyl-CoA | cytosol_0 | 1.2.1.18, 1.2.1.27 | ACZ81_RS16015 | -
rxn00658_c0: N-Acetyl-beta-alanine amidohydrolase | H2O + N-Acetyl-beta-alanine ⇌ Acetate + beta-Alanine | cytosol_0 | 3.5.1.21 | ACZ81_RS14480 or ACZ81_RS04195 | -
rxn00653_c0: 3 aminopropanal NAD plus oxidoreductase | NADH + 2 H+ + beta-Alanine ⇌ H2O + NAD + 3-Aminopropanal | cytosol_0 | 1.2.1.-, 1.2.1.19, 1.2.1.3 | ACZ81_RS02375 or ACZ81_RS15990 | -
rxn01791_c0: Pantoate beta alanine ligase AMP forming | ATP + beta-Alanine + Pantoate → PPi + AMP + 2 H+ + PAN | cytosol_0 | 6.3.2.1 | ACZ81_RS17830 | -
rxn02261_c0: rxn02261 | CoA + 2 H+ + Hydracrylic acid ⇌ H2O + 3-Hydroxypropanoyl-CoA | cytosol_0 | 3.1.2.4 | ACZ81_RS09960 | -
rxn02181_c0: 3-Hydroxypropionyl-CoA hydro-lyase | 3-Hydroxypropanoyl-CoA ⇌ H2O + Acrylyl-CoA | cytosol_0 | 4.2.1.116, 4.2.1.17 | ACZ81_RS06280 or ACZ81_RS08650 or ACZ81_RS11020 or ACZ81_RS12490 or ACZ81_RS11745 or ACZ81_RS06160 or ACZ81_RS02650 | -
rxn02182_c0: beta alanyl CoA ammonia lyase acryloyl CoA forming | beta-Alanyl-CoA ⇌ NH3 + Acrylyl-CoA | cytosol_0 | 4.3.1.6 | ACZ81_RS02040 | -